Fluorobenzoate degradation in Yersinia pestis bv. Antiqua (strain Nepal516)
Subsystem of Path2Models BMID000000141375, a genome-scale metabolic model of Yersinia pestis bv. Antiqua (strain Nepal516). It holds 2 reactions and 1 gene.
The model assigns no subsystems; reactions are grouped by the KEGG pathway of their KEGG reaction, so a group may be only a fragment of its pathway. Arrows are two-way because the pipeline did not curate directions.

1. 4-fluoromuconolactone lactonohydrolase (MNXR60665_i), EC 3.1.1.45
   H2O + 4-Fluoromuconolactone <=> 2 H(+) + maleylacetate + fluoride  (intracellular)
   Genes: YPN_0177
   KEGG R08121

2. 5-fluoromuconolactone lactonohydrolase (MNXR60664_i), EC 3.1.1.45
   H2O + 5-Fluoromuconolactone <=> 2 H(+) + maleylacetate + fluoride  (intracellular)
   Genes: YPN_0177
   KEGG R08120